# Aminobenzoate degradation - Bacillus mycoides ATCC 6462
KEGG pathway bmyo00627
Organism: Bacillus mycoides ATCC 6462 (Prokaryotes > Bacteria > Bacilli > Bacillus)
Derived from the reference map by orthology, which does not show that the pathway is active here.
Class: Metabolism > Xenobiotics biodegradation and metabolism

[Reactions]
Benzamide => Benzoate. Benzamide + H2O <=> Benzoate + Ammonia (R05590, EC 3.5.1.4). Catalysed by amidase: BG05_3289, BG05_3920, BG05_4064.
3-Hydroxy-5-oxohexanoate => 3-Hydroxy-5-oxohexanoyl-CoA. 3-Hydroxy-5-oxohexanoate + Acetyl-CoA <=> 3-Hydroxy-5-oxohexanoyl-CoA + Acetate (R07832, EC 2.8.3.8). Catalysed by acetate CoA/acetoacetate CoA-transferase alpha subunit: BG05_3748; acetate CoA/acetoacetate CoA-transferase beta subunit: BG05_3747.
